EMBL GEMs Noviherbaspirillum massiliense JC206: Murein Recycling
Organism: Noviherbaspirillum massiliense JC206
30 reactions and 21 genes.
The model file names no subsystems; reactions are grouped by the subsystem or pathway that their identifiers have in BiGG, VMH, KEGG or MetaCyc, so a group may be only a fragment of its pathway.

reaction | equation | compartment | EC | gene rule | PMID
Murein D,D-endopeptidase (murein5px4p) (periplasm) | H2O + Two disacharide linked murein units, pentapeptide crosslinked tetrapeptide (A2pm->D-ala) (middle of chain) => Two linked disacharide pentapeptide and tetrapeptide murein units (uncrosslinked, middle of chain) | periplasm | - | WP_019141605.1 or WP_019141712.1 | -
Murein D,D-endopeptidase (murein4px4px4p) (periplasm) | H2O + Three disacharide linked murein units (tetrapeptide crosslinked tetrapeptide (A2pm->D-ala) & tetrapeptide corsslinked tetrapeptide (A2pm->D-ala)) (middle of chain) => Three disacharide linked murein units (tetrapeptide crosslinked tetrapeptide (A2pm->D-ala), one uncrosslinked tetrapaptide) (middle of chain) | periplasm | - | WP_019141605.1 or WP_019141712.1 | -
Murein lytic transglycosylase (murein4px4p4p) (periplasm) | Three disacharide linked murein units (tetrapeptide crosslinked tetrapeptide (A2pm->D-ala), one uncrosslinked tetrapaptide) (middle of chain) => N-Acetyl-D-glucosamine(anhydrous)N-Acetylmuramyl-tetrapeptide + Two disacharide linked murein units, tetrapeptide corsslinked tetrapeptide (A2pm->D-ala) (middle of chain) | periplasm | - | WP_019139593.1 or WP_019141722.1 or WP_019141961.1 or WP_019142092.1 or WP_051155284.1 | -
N-Acetyl-D-glucosamine(anhydrous)N-Acetylmuramyl-tetrapeptide amidase (periplasm) | N-Acetyl-D-glucosamine(anhydrous)N-Acetylmuramyl-tetrapeptide + H2O => L-alanine-D-glutamate-meso-2,6-diaminoheptanedioate-D-alanine + N-Acetyl-D-glucosamine(anhydrous)N-Acetylmuramic acid | periplasm | - | WP_026075550.1 | -
Tetrapeptide L,D-carboxypeptidase (periplasm) | L-alanine-D-glutamate-meso-2,6-diaminoheptanedioate-D-alanine + H2O => L-alanine-D-glutamate-meso-2,6-diaminoheptanedioate + D-Alanine | periplasm | - | - | -
Tripeptide (LalaDgluMdap) transport via ABC system (periplasm) | ATP [cytosol] + H2O [cytosol] + L-alanine-D-glutamate-meso-2,6-diaminoheptanedioate [periplasm] => L-alanine-D-glutamate-meso-2,6-diaminoheptanedioate [cytosol] + ADP [cytosol] + H+ [cytosol] + Phosphate [cytosol] | several | - | - | -
UDP-N-acetylmuramate:L-alanyl-gamma-D-glutamyl-meso-diaminopimelate ligase | L-alanine-D-glutamate-meso-2,6-diaminoheptanedioate + ATP + UDP-N-acetylmuramate => ADP + H+ + Phosphate + UDP-N-acetylmuramoyl-L-alanyl-D-gamma-glutamyl-meso-2,6-diaminopimelate | cytosol | - | WP_019141938.1 | -
GlcNAc-anhMurNAc transport in via proton symport (periplasm) | N-Acetyl-D-glucosamine(anhydrous)N-Acetylmuramic acid [periplasm] + H+ [periplasm] => N-Acetyl-D-glucosamine(anhydrous)N-Acetylmuramic acid [cytosol] + H+ [cytosol] | several | - | WP_019142186.1 | -
N-Acetyl-D-glucosamine(anhydrous)N-Acetylmuramyl beta -1,4-N-acetylglucosaminidase | N-Acetyl-D-glucosamine(anhydrous)N-Acetylmuramic acid + H2O => N-Acetyl-D-glucosamine + 1,6-anhydrous-N-Acetylmuramate | cytosol | - | WP_085940182.1 | -
N-acetylglucosamine kinase | N-Acetyl-D-glucosamine + ATP => N-Acetyl-D-glucosamine 6-phosphate + ADP + H+ | cytosol | 2.7.1.59 | - | -
1,6-anhydrous-N-Acetylmuramate kinase | 1,6-anhydrous-N-Acetylmuramate + ATP + H2O => N-acetylmuramate 6-phosphate + ADP + H+ | cytosol | - | WP_019139558.1 | -
GlcNAc-anhMurNAc tetrapeptide transport in via proton symport (periplasm) | N-Acetyl-D-glucosamine(anhydrous)N-Acetylmuramyl-tetrapeptide [periplasm] + H+ [periplasm] => N-Acetyl-D-glucosamine(anhydrous)N-Acetylmuramyl-tetrapeptide [cytosol] + H+ [cytosol] | several | - | WP_019142186.1 | -
N-Acetyl-D-glucosamine(anhydrous)N-Acetylmuramyl-tetrapeptide amidase | N-Acetyl-D-glucosamine(anhydrous)N-Acetylmuramyl-tetrapeptide + H2O => L-alanine-D-glutamate-meso-2,6-diaminoheptanedioate-D-alanine + N-Acetyl-D-glucosamine(anhydrous)N-Acetylmuramic acid | cytosol | - | WP_019141953.1 | -
Tetrapeptide L,D-carboxypeptidase | L-alanine-D-glutamate-meso-2,6-diaminoheptanedioate-D-alanine + H2O => L-alanine-D-glutamate-meso-2,6-diaminoheptanedioate + D-Alanine | cytosol | - | WP_019141047.1 | -
UDP-N-acetylmuramate:L-alanyl-gamma-D-glutamyl-meso-diaminopimelate-D-alanine ligase | L-alanine-D-glutamate-meso-2,6-diaminoheptanedioate-D-alanine + ATP + UDP-N-acetylmuramate => ADP + H+ + Phosphate + UDP-N-acetylmuramoyl-L-alanyl-D-gamma-glutamyl-meso-2,6-diaminopimelate-D-alanine | cytosol | - | WP_019141938.1 | -
UDP-N-acetylmuramoyl-L-alanyl-D-gamma-glutamyl-meso-2,6-diaminopimelate-D-alanine L,D-carboxypeptidase | H2O + UDP-N-acetylmuramoyl-L-alanyl-D-gamma-glutamyl-meso-2,6-diaminopimelate-D-alanine => D-Alanine + UDP-N-acetylmuramoyl-L-alanyl-D-gamma-glutamyl-meso-2,6-diaminopimelate | cytosol | - | WP_019141047.1 | -
N-Acetyl-D-glucosamine(anhydrous)N-Acetylmuramyl-tetrapeptide L,D-carboxypeptidase | N-Acetyl-D-glucosamine(anhydrous)N-Acetylmuramyl-tetrapeptide + H2O => D-Alanine + N-Acetyl-D-glucosamine(anhydrous)N-Acetylmuramyl-tripeptide | cytosol | - | WP_019141047.1 | -
N-Acetyl-D-glucosamine(anhydrous)N-Acetylmuramyl-tripeptide amidase | N-Acetyl-D-glucosamine(anhydrous)N-Acetylmuramyl-tripeptide + H2O => L-alanine-D-glutamate-meso-2,6-diaminoheptanedioate + N-Acetyl-D-glucosamine(anhydrous)N-Acetylmuramic acid | cytosol | - | WP_019141953.1 | -
N-Acetyl-D-glucosamine(anhydrous)N-Acetylmuramyl-tripeptide beta -1,4-N-acetylglucosaminidase | N-Acetyl-D-glucosamine(anhydrous)N-Acetylmuramyl-tripeptide + H2O => N-Acetyl-D-glucosamine + 1,6-anhydrous-N-Acetylmuramyl-tripeptide | cytosol | - | WP_085940182.1 | -
Anhydrous-N-Acetylmuramyl-tripeptide amidase | 1,6-anhydrous-N-Acetylmuramyl-tripeptide + H2O => L-alanine-D-glutamate-meso-2,6-diaminoheptanedioate + 1,6-anhydrous-N-Acetylmuramate | cytosol | - | WP_019141953.1 | -
N-Acetyl-D-glucosamine(anhydrous)N-Acetylmuramyl-tetrapeptide beta -1,4-N-acetylglucosaminidase | N-Acetyl-D-glucosamine(anhydrous)N-Acetylmuramyl-tetrapeptide + H2O => N-Acetyl-D-glucosamine + 1,6-anhydrous-N-Acetylmuramyl-tetrapeptide | cytosol | - | WP_085940182.1 | -
Anhydrous-N-Acetylmuramyl-tetrapeptide amidase | 1,6-anhydrous-N-Acetylmuramyl-tetrapeptide + H2O => L-alanine-D-glutamate-meso-2,6-diaminoheptanedioate-D-alanine + 1,6-anhydrous-N-Acetylmuramate | cytosol | - | WP_019141953.1 | -
Anhydrous-N-Acetylmuramyl-tetrapeptide L,D-carboxypeptidase | 1,6-anhydrous-N-Acetylmuramyl-tetrapeptide + H2O => D-Alanine + 1,6-anhydrous-N-Acetylmuramyl-tripeptide | cytosol | - | WP_019141047.1 | -
Murein D,D-endopeptidase (murein4px4p) (periplasm) | H2O + Two disacharide linked murein units, tetrapeptide corsslinked tetrapeptide (A2pm->D-ala) (middle of chain) => Two linked disacharide tetrapeptide murein units (uncrosslinked, middle of chain) | periplasm | - | WP_019141605.1 or WP_019141712.1 | -
Murein lytic transglycosylase (murein4p4p) (periplasm) | Two linked disacharide tetrapeptide murein units (uncrosslinked, middle of chain) => 2 N-Acetyl-D-glucosamine(anhydrous)N-Acetylmuramyl-tetrapeptide | periplasm | - | WP_019139593.1 or WP_019141722.1 or WP_019141961.1 or WP_019142092.1 or WP_051155284.1 | -
Murein L,D-endopeptidase (murein5px3p) (periplasm) | H2O + Two disacharide linked murein units, pentapeptide corsslinked tripeptide (A2pm->A2pm) (middle of chain) => Two linked disacharide pentapeptide and tripeptide murein units (uncrosslinked, middle of chain) | periplasm | - | WP_019139557.1 or WP_019140865.1 or WP_019141791.1 or WP_019141979.1 or WP_019142131.1 or WP_026076009.1 or WP_026076010.1 | -
Murein lytic transglycosylase (murein4p3p) (periplasm) | Two linked disacharide tetrapeptide and tripeptide murein units (uncrosslinked, middle of chain) => N-Acetyl-D-glucosamine(anhydrous)N-Acetylmuramyl-tripeptide + N-Acetyl-D-glucosamine(anhydrous)N-Acetylmuramyl-tetrapeptide | periplasm | - | WP_019139593.1 or WP_019141722.1 or WP_019141961.1 or WP_019142092.1 or WP_051155284.1 | -
N-Acetyl-D-glucosamine(anhydrous)N-Acetylmuramyl-tripeptide amidase (periplasm) | N-Acetyl-D-glucosamine(anhydrous)N-Acetylmuramyl-tripeptide + H2O => L-alanine-D-glutamate-meso-2,6-diaminoheptanedioate + N-Acetyl-D-glucosamine(anhydrous)N-Acetylmuramic acid | periplasm | - | WP_026075550.1 | -
GlcNAc-anhMurNAc tripeptide transport in via proton symport (periplasm) | N-Acetyl-D-glucosamine(anhydrous)N-Acetylmuramyl-tripeptide [periplasm] + H+ [periplasm] => N-Acetyl-D-glucosamine(anhydrous)N-Acetylmuramyl-tripeptide [cytosol] + H+ [cytosol] | several | - | WP_019142186.1 | -
Murein lytic transglycosylase (murein3p3p) (periplasm) | Two linked disacharide tripeptide murein units (uncrosslinked, middle of chain) => 2 N-Acetyl-D-glucosamine(anhydrous)N-Acetylmuramyl-tripeptide | periplasm | - | WP_019139593.1 or WP_019141722.1 or WP_019141961.1 or WP_019142092.1 or WP_051155284.1 | -

Genes: WP_019141047.1, WP_019141953.1, WP_026075550.1, WP_085940182.1, WP_019142186.1, WP_019139558.1, WP_019141605.1, WP_019141712.1, WP_019139557.1, WP_019140865.1, WP_019141791.1, WP_019141979.1, WP_019142131.1, WP_026076009.1, WP_026076010.1, WP_019139593.1, WP_019141722.1, WP_019141961.1, WP_019142092.1, WP_051155284.1, WP_019141938.1